Listeria innocua Clip11262 SEED model (ModelSEED/ProjectNotebooks): Valine degradation
Organism: Listeria innocua Clip11262
3 reactions and 3 genes.

1. 2-methylpropanoyl-CoA:enzyme N6-(dihydrolipoyl)lysine (rxn01925), EC 2.3.1.168
   Dihydrolipoamide + Isobutyryl-CoA <-> CoA + S-(2-Methylpropionyl)-dihydrolipoamide  (cytosol)
   Genes: peg.1400

2. rxn07431, EC 1.2.4.4
   Lipoamide + 2-Methyl-1-hydroxypropyl-TPP <-> TPP + S-(2-Methylpropionyl)-dihydrolipoamide  (cytosol)
   Genes: peg.1398 and peg.1399

3. rxn07430, EC 1.2.4.4
   TPP + H+ + 3-Methyl-2-oxobutanoate -> CO2 + 2-Methyl-1-hydroxypropyl-TPP  (cytosol)
   Genes: peg.1398 and peg.1399